AGORA2 Bacillus atrophaeus ATCC 9372 1: Exchange/demand reaction
Organism: Bacillus atrophaeus ATCC 9372 1
198 reactions and 131 genes.

1. Demand for ATP, Cytosolic
   ATP + Water => ADP + proton + hydrogenphosphate  (cytosol)
   MetaNetX MNXR892

2. DNA replication
   => DNA replication  (cytosol)
   Genes: unknown gene and BATRMS_RS02630 and BATRMS_RS01245 and WP_013390487.1 and BATRMS_RS18650 and (BATRMS_RS05780 or WP_013390513.1) and (BATRMS_RS14440 or BATRMS_RS19460) and BATRMS_RS10565 and BATRMS_RS10560 and BATRMS_RS14645 and BATRMS_RS01240 and BATRMS_RS16210 and BATRMS_RS14650 and BATRMS_RS17040 and (WP_003326031.1 or BATRMS_RS01265) and BATRMS_RS17045 and BATRMS_RS05980 and BATRMS_RS05865 and BATRMS_RS03870 and BATRMS_RS03745 and (WP_004429575.1 or BATRMS_RS14920 or BATRMS_RS00770 or BATRMS_RS16040 or WP_004429504.1) and (WP_003326616.1 or BATRMS_RS01150 or BATRMS_RS02455 or ssbA [WP_003326057.1]) and (WP_010790566.1 or BATRMS_RS01270)

3. Protein biosynthesis
   => Protein biosynthesis  (cytosol)
   Genes: BATRMS_RS18455 and BATRMS_RS18470 and BATRMS_RS00975 and BATRMS_RS18570 and BATRMS_RS04910 and BATRMS_RS08165 and BATRMS_RS05845 and (BATRMS_RS18465 or BATRMS_RS09430) and BATRMS_RS03245 and BATRMS_RS18370 and BATRMS_RS18345 and BATRMS_RS18485 and BATRMS_RS18415 and BATRMS_RS04560 and BATRMS_RS16060 and BATRMS_RS18375 and BATRMS_RS18530 and BATRMS_RS18495 and BATRMS_RS18915 and BATRMS_RS04635 and BATRMS_RS01235 and BATRMS_RS01930 and (BATRMS_RS03520 or BATRMS_RS01400) and BATRMS_RS16065 and BATRMS_RS18450 and BATRMS_RS06120 and BATRMS_RS14220 and BATRMS_RS18410 and BATRMS_RS03935 and BATRMS_RS16205 and BATRMS_RS18545 and BATRMS_RS17080 and BATRMS_RS18575 and BATRMS_RS01155 and BATRMS_RS05590 and unknown gene and BATRMS_RS18290 and BATRMS_RS16135 and (BATRMS_RS03035 or BATRMS_RS02060) and BATRMS_RS06295 and BATRMS_RS02665 and BATRMS_RS18460 and (BATRMS_RS17075 or BATRMS_RS05005) and BATRMS_RS18475 and (BATRMS_RS05970 or WP_010788572.1) and BATRMS_RS18430 and BATRMS_RS18480 and (BATRMS_RS18315 or BATRMS_RS15360) and BATRMS_RS18445 and BATRMS_RS05490 and (WP_003328559.1 or BATRMS_RS18840) and BATRMS_RS18685 and BATRMS_RS03885 and BATRMS_RS18425 and BATRMS_RS18420 and BATRMS_RS18280 and BATRMS_RS04905 and BATRMS_RS18405 and BATRMS_RS05925 and BATRMS_RS18395 and BATRMS_RS04570 and BATRMS_RS16595 and BATRMS_RS18340 and BATRMS_RS18535 and BATRMS_RS18440 and BATRMS_RS17070 and BATRMS_RS18525 and BATRMS_RS18400 and BATRMS_RS01145 and BATRMS_RS05820 and BATRMS_RS03930 and BATRMS_RS16520 and BATRMS_RS18435 and BATRMS_RS18490 and BATRMS_RS16600 and BATRMS_RS03590 and BATRMS_RS18335

4. RNA transcription
   => RNA transcription  (cytosol)
   Genes: BATRMS_RS14265 and BATRMS_RS18355 and BATRMS_RS05530 and BATRMS_RS00910 and BATRMS_RS00915 and BATRMS_RS18540 and BATRMS_RS18360 and (rnpA [WP_003326040.1] or BATRMS_RS01230) and unknown gene and BATRMS_RS05825 and (WP_003328975.1 or WP_003328307.1 or BATRMS_RS05870) and (BATRMS_RS16035 or rpoD [WP_004429506.1]) and unknown gene

Boundary reactions, cytosol, leaves the system: 2-(Hydroxymethyl)phenol; 4-Hydroxy-benzyl alcohol; 5-deoxyribose; 5-Methylthio-D-ribose; S-Adenosyl-4-methylthio-2-oxobutanoate; Hydroquinone; Sodium; Biotin; 5-Deoxyadenosine; teichuronic acid (GlcA + GalNac, 45 repeating unit); [ThiS protein].

Boundary reactions, cytosol, both ways: 4,5-dihydroxy-2,3-pentanedione; Produced biomass; Peptidoglycan polymer (n-1 subunits); Sulfur; Thiocarboxy-[ThiS protein].

Boundary reactions, extracellular space, both ways: 2-Dehydro-3-deoxy-D-gluconate; 4-Aminobutanoate; 4-Amino-5-hydroxymethyl-2-methylpyrimidine; 5-Aminosalicylic Acid (Mesalamine); 7-Aminoclonazepam; chenodeoxycholate; L-cysteate(1-); Acetate; N-Acetyl-5-Aminosalicylic Acid; N-acetyl-D-glucosamine; N-Acetylisoniazid; (R)-Acetoin; Adenosylcobalamin; 2-Oxoglutarate; D-alanine; L-alanine; L-alanyl-L-aspartate; L-alanyl-L-glutamine; L-alanyl-L-glutamate; L-alanylglycine; L-alanyl-L-histidine; L-alanyl-L-leucine; L-alanyl-L-threonine; Allantoin; 7-Amino Nitrozepam; L-arabinose; Arabinotriose; Arbutin; L-arginine; Arsenobetaine; arsenite; arsenate; L-aspartate; (R)-3-hydroxybutyrate; Biotin; butanesulfonate; benzoate; Benzamide; calcium(2+); Cob(I)alamin; Cob(II)alamin; Cadmium; cellobiose; L-cysteinylglycine; Chloramphenicol; Choline; Cholate; Choline sulfate; Citrate; Chloride; Carbon dioxide; Co2+; L-Carnitine; chromate; cytosine; crotonobetaine; Cu2+; Clonazepam; deoxycholic acid; Dextrin; Gemcitabine; 2,2-Difluorodeoxyuridine; glycochenodeoxycholate; 2-deoxy-D-ribose; ethanesulfonate; Fe3+; Ferrichrome; Folate; Formate; D-Fructose; Fumarate; D-Galactose; D-Galactarate; galactitol; D-Glucosamine; gamma-butyrobetaine; glycolaldehyde; glycocholate; D-glucose; D-gluconate; D-glucarate(2-); L-glutamine; L-glutamate; Glycine; Glycyl-L-asparagine; Glycyl-L-aspartate; glycine betaine; Glycerol; Glycerol 3-phosphate; Gly-Cys; Glycyl-L-glutamine; Glycyl-L-glutamate; Glycylleucine; Glycyl-L-methionine; Glycylphenylalanine; Glycylproline; Glycyl-L-tyrosine; proton; Water; hexanesulfonate; Hg2+; L-histidine; Hypoxanthine; L-isoleucine; myo-inositol; Isethionic acid; Isoniazid; potassium; L-lactate; Lactulose; Lactose; L-leucine; L-lysine; L-malate; Maltose; Maltohexaose; maltotriose; D-Mannose; mannotriose (beta-1,4); Melibiose; D-Methionine; L-methionine; L-methionyl-L-alanine; L-methionine-R-sulfoxide; L-Methionine Sulfoxide; magnesium; Mn2+; D-Mannitol; Molybdate; 3-(n-Morpholino)Propanesulfonic Acid; Menaquinone 8; methanesulfonate; Sodium; Nicotinate; Nitrosochloramphenicol; Ammonium; Nitrite; Nitrate; Nitrazepam, Benzalin, Neozepam; O2; octadecanoate (n-C18:0); Ornithine; oxalate(2-); Lead; Protoheme; hydrogenphosphate; Pimelate; (R)-Pantothenate; Diphosphate; L-proline.

Boundary reactions, extracellular space, both ways: R406; R788 (Fostamatinib); D-ribose; Riboflavin; Salicin; D-glucitol; L-Sorbitol (iMM904); D-serine; L-serine; sulfate; starch, structure 1 (1,6-{7[1,4-Glc], 4[1,4-Glc]}); starch, structure 2 (1,6-{2[1,4-Glc], [1,4-Glc]}); Stachyose; Succinate; Sucrose; sulfoacetate; Taurine; taurocholate; taurochenodeoxycholate; Taurodeoxycholic acid; Thiamin; Trehalose; L-tryptophan; uracil; L-valine; Xanthine; aldehydo-D-xylose; Zinc.

Genes: BATRMS_RS02630, BATRMS_RS01245, WP_013390487.1, BATRMS_RS18650, BATRMS_RS05780, WP_013390513.1, BATRMS_RS14440, BATRMS_RS19460, BATRMS_RS10565, BATRMS_RS10560, BATRMS_RS14645, BATRMS_RS01240, BATRMS_RS16210, BATRMS_RS14650, BATRMS_RS17040, WP_003326031.1, BATRMS_RS01265, BATRMS_RS17045, BATRMS_RS05980, BATRMS_RS05865, BATRMS_RS03870, BATRMS_RS03745, WP_004429575.1, BATRMS_RS14920, BATRMS_RS00770, BATRMS_RS16040, WP_004429504.1, WP_003326616.1, BATRMS_RS01150, BATRMS_RS02455, ssbA, WP_010790566.1, BATRMS_RS01270, BATRMS_RS18455, BATRMS_RS18470, BATRMS_RS00975, BATRMS_RS18570, BATRMS_RS04910, BATRMS_RS08165, BATRMS_RS05845, BATRMS_RS18465, BATRMS_RS09430, BATRMS_RS03245, BATRMS_RS18370, BATRMS_RS18345, BATRMS_RS18485, BATRMS_RS18415, BATRMS_RS04560, BATRMS_RS16060, BATRMS_RS18375, BATRMS_RS18530, BATRMS_RS18495, BATRMS_RS18915, BATRMS_RS04635, BATRMS_RS01235, BATRMS_RS01930, BATRMS_RS03520, BATRMS_RS01400, BATRMS_RS16065, BATRMS_RS18450, BATRMS_RS06120, BATRMS_RS14220, BATRMS_RS18410, BATRMS_RS03935, BATRMS_RS16205, BATRMS_RS18545, BATRMS_RS17080, BATRMS_RS18575, BATRMS_RS01155, BATRMS_RS05590, BATRMS_RS18290, BATRMS_RS16135, BATRMS_RS03035, BATRMS_RS02060, BATRMS_RS06295, BATRMS_RS02665, BATRMS_RS18460, BATRMS_RS17075, BATRMS_RS05005, BATRMS_RS18475, BATRMS_RS05970, WP_010788572.1, BATRMS_RS18430, BATRMS_RS18480, BATRMS_RS18315, BATRMS_RS15360, BATRMS_RS18445, BATRMS_RS05490, WP_003328559.1, BATRMS_RS18840, BATRMS_RS18685, BATRMS_RS03885, BATRMS_RS18425, BATRMS_RS18420, BATRMS_RS18280, BATRMS_RS04905, BATRMS_RS18405, BATRMS_RS05925, BATRMS_RS18395, BATRMS_RS04570, BATRMS_RS16595, BATRMS_RS18340, BATRMS_RS18535, BATRMS_RS18440, BATRMS_RS17070, BATRMS_RS18525, BATRMS_RS18400, BATRMS_RS01145, BATRMS_RS05820, BATRMS_RS03930, BATRMS_RS16520, BATRMS_RS18435, BATRMS_RS18490, BATRMS_RS16600, BATRMS_RS03590, BATRMS_RS18335, BATRMS_RS14265, BATRMS_RS18355, BATRMS_RS05530, BATRMS_RS00910, BATRMS_RS00915, BATRMS_RS18540, BATRMS_RS18360, rnpA, BATRMS_RS01230, BATRMS_RS05825, WP_003328975.1, WP_003328307.1, BATRMS_RS05870, BATRMS_RS16035, rpoD